Pathway: Bacterial secretion system - Synechocystis sp. PCC 6803 GT-I
KEGG pathway syt03070
Organism: Synechocystis sp. PCC 6803 GT-I (Prokaryotes > Bacteria > Cyanobacteriota > Synechocystis)
The steps and any description are KEGG's general ones. This genome's genes are matched to them by orthology.
Class: Environmental Information Processing > Membrane transport

[Genes]
hlyD (SYNGTI_1689): hemolysin secretion protein [K11003]
hlyB (SYNGTI_1690): toxin secretion ABC transporter ATP-binding protein [K11004]
secD (SYNGTI_2153): protein-export membrane protein SecD [K03072]
secF (SYNGTI_2154): protein-export membrane protein SecF [K03074]
secE (SYNGTI_0847): secretory protein SecE [K03073]
ycf47 (SYNGTI_2040): hypothetical protein [K03075]
secY (SYNGTI_0757): preprotein translocase SecY subunit [K03076]
slr1471 (SYNGTI_1669): inner membrane protein [K03217]
secA (SYNGTI_2383): preprotein translocase SecA subunit [K03070; EC 7.4.2.8]
ftsY (SYNGTI_1420): cell division protein FtsY [K03110]
ffh (SYNGTI_1731): signal recognition particle protein [K03106; EC 3.6.5.4]
ssl2823 (SYNGTI_0901): hypothetical protein [K03116]
slr1046 (SYNGTI_0454): hypothetical protein [K03116]
ycf43 (SYNGTI_2267): hypothetical protein [K03118]
